Pantothenate and CoA biosynthesis in Bacteroidales bacterium UBA3764
Subsystem of 1950516.0 (lanl/friendlyNets), a genome-scale metabolic model of Bacteroidales bacterium UBA3764. It holds 8 reactions and 6 genes.
The model file names no subsystems; reactions are grouped by the subsystem or pathway that their identifiers have in BiGG, VMH, KEGG or MetaCyc, so a group may be only a fragment of its pathway.

1. ATP:pantothenate 4'-phosphotransferase (rxn12510_c0), EC 2.7.1.33
   PAN + ATP => 4-phosphopantothenate + ADP + H+  (cytosol)
   Genes: MDA3821836.1

2. ATP:pantothenate 4'-phosphotransferase (rxn03047_c0), EC 2.7.1.33
   N-Pantothenoylcysteine + ATP => (R)-4'-Phosphopantothenoyl-L-cysteine + ADP + H+  (cytosol)
   Genes: MDA3821836.1

3. ATP:pantothenate 4'-phosphotransferase (rxn02128_c0), EC 2.7.1.33, 2.7.1.34
   Pantetheine + ATP => ADP + H+ + Phosphopantetheine  (cytosol)
   Genes: MDA3821836.1

4. 2,3-Dihydroxy-3-methylbutanoate:NADP+ oxidoreductase (isomerizing) (rxn02186_c0), EC 1.1.1.86
   ALCTT + NADPH + H+ <=> NADP + 2,3-Dihydroxy-isovalerate  (cytosol)
   Genes: MDA3824013.1

5. 2,3-Dihydroxy-3-methylbutanoate hydro-lyase (rxn00898_c0), EC 4.2.1.9
   2,3-Dihydroxy-isovalerate => 3-Methyl-2-oxobutanoate + H2O  (cytosol)
   Genes: MDA3821355.1 or MDA3821848.1

6. 5,10-Methylenetetrahydrofolate:3-methyl-2-oxobutanoate hydroxymethyltransferase (rxn00912_c0), EC 2.1.2.11
   H2O + 3-Methyl-2-oxobutanoate + 5-10-Methylenetetrahydrofolate <=> 2-Dehydropantoate + Tetrahydrofolate  (cytosol)
   Genes: MDA3822024.1

7. [Acyl-carrier-protein] 4'-pantetheine-phosphohydrolase (rxn06022_c0), EC 3.1.4.14
   H2O + ACP => Phosphopantetheine + apo-ACP + 2 H+  (cytosol)
   Genes: MDA3821927.1

8. CoA:apo-[acyl-carrier-protein] pantetheinephosphotransferase (rxn06023_c0), EC 2.7.8.-, 2.7.8.7
   CoA + apo-ACP => Adenosine 3-5-bisphosphate + ACP  (cytosol)

Genes: MDA3821355.1, MDA3821848.1, MDA3821927.1, MDA3821836.1, MDA3822024.1, MDA3824013.1